Biosynthesis of secondary metabolites - Rickettsia parkeri
KEGG pathway rpp01110
Organism: Rickettsia parkeri (Prokaryotes > Bacteria > Alphaproteobacteria > Rickettsia)
Derived from the reference map by orthology, which does not show that the pathway is active here.
Class: Pathway map

## Ubiquinone biosynthesis, prokaryotes, chorismate (+ polyprenyl-PP) => ubiquinol (module M00117, partly present)
1. Chorismate <=> 4-Hydroxybenzoate. Reaction R01302. No gene is listed for this step.
2. 4-Hydroxybenzoate + all-trans-Polyprenyl diphosphate <=> 4-Hydroxy-3-polyprenylbenzoate. all-trans-Polyprenyl diphosphate + 4-Hydroxybenzoate <=> 4-Hydroxy-3-polyprenylbenzoate + Diphosphate (R05000, EC 2.5.1.39). Catalysed by 4-hydroxybenzoate polyprenyltransferase: ubiA (MC1_05880).
3. 4-Hydroxy-3-polyprenylbenzoate <=> 2-Polyprenylphenol. 2-Polyprenylphenol + CO2 <=> 4-Hydroxy-3-polyprenylbenzoate (R04985, EC 4.1.1.98). Catalysed by 4-hydroxy-3-polyprenylbenzoate decarboxylase: MC1_07030; flavin prenyltransferase: MC1_04505.
4. 2-Polyprenylphenol <=> 2-Polyprenyl-6-hydroxyphenol. Reaction R08768. No gene is listed for this step.
5. 2-Polyprenyl-6-hydroxyphenol <=> 2-Polyprenyl-6-methoxyphenol. 2-Polyprenyl-6-hydroxyphenol + S-Adenosyl-L-methionine <=> 2-Polyprenyl-6-methoxyphenol + S-Adenosyl-L-homocysteine (R08769, EC 2.1.1.222). Catalysed by 2-polyprenyl-6-hydroxyphenyl methylase / 3-demethylubiquinone-9 3-methyltransferase: MC1_05370.
6. 2-Polyprenyl-6-methoxyphenol <=> 2-Methoxy-6-all-trans-polyprenyl-1,4-benzoquinol. 2-Polyprenyl-6-methoxyphenol + Oxygen <=> 2-Methoxy-6-all-trans-polyprenyl-1,4-benzoquinol + H2O (R12658, EC 1.14.13.-). Catalysed by 2-octaprenyl-6-methoxyphenol hydroxylase: MC1_04775.
7. 2-Methoxy-6-all-trans-polyprenyl-1,4-benzoquinol <=> 5-Methoxy-2-methyl-3-(all-trans-polyprenyl)benzene-1,4-diol. S-Adenosyl-L-methionine + 2-Methoxy-6-all-trans-polyprenyl-1,4-benzoquinol <=> S-Adenosyl-L-homocysteine + 5-Methoxy-2-methyl-3-(all-trans-polyprenyl)benzene-1,4-diol (R09737, EC 2.1.1.201). Catalysed by demethylmenaquinone methyltransferase / 2-methoxy-6-polyprenyl-1,4-benzoquinol methylase: ubiE (MC1_05790).
8. 5-Methoxy-2-methyl-3-(all-trans-polyprenyl)benzene-1,4-diol <=> 3-Demethylubiquinol. 5-Methoxy-2-methyl-3-(all-trans-polyprenyl)benzene-1,4-diol + Reduced acceptor + Oxygen <=> 3-Demethylubiquinol + Acceptor + H2O (R12067, EC 1.14.99.60). Catalysed by 3-demethoxyubiquinol 3-hydroxylase: MC1_01355.
9. 3-Demethylubiquinol <=> Ubiquinol. S-Adenosyl-L-methionine + 3-Demethylubiquinol <=> S-Adenosyl-L-homocysteine + Ubiquinol (R12657, EC 2.1.1.64). Catalysed by 2-polyprenyl-6-hydroxyphenyl methylase / 3-demethylubiquinone-9 3-methyltransferase: MC1_05370.

## Lysine biosynthesis, DAP aminotransferase pathway, aspartate => lysine (module M00527, partly present)
1. L-Aspartate <=> 4-Phospho-L-aspartate. ATP + L-Aspartate <=> ADP + 4-Phospho-L-aspartate (R00480, EC 2.7.2.4). Catalysed by aspartate kinase: MC1_06470.
2. 4-Phospho-L-aspartate <=> L-Aspartate 4-semialdehyde. L-Aspartate 4-semialdehyde + Orthophosphate + NADP+ <=> 4-Phospho-L-aspartate + NADPH + H+ (R02291, EC 1.2.1.11). Catalysed by aspartate-semialdehyde dehydrogenase: MC1_02405.
3. L-Aspartate 4-semialdehyde <=> (2S,4S)-4-Hydroxy-2,3,4,5-tetrahydrodipicolinate. L-Aspartate 4-semialdehyde + Pyruvate <=> (2S,4S)-4-Hydroxy-2,3,4,5-tetrahydrodipicolinate + H2O (R10147, EC 4.3.3.7). Catalysed by 4-hydroxy-tetrahydrodipicolinate synthase: MC1_03360.
4. (2S,4S)-4-Hydroxy-2,3,4,5-tetrahydrodipicolinate <=> 2,3,4,5-Tetrahydrodipicolinate. 2,3,4,5-Tetrahydrodipicolinate + NAD+ + H2O <=> (2S,4S)-4-Hydroxy-2,3,4,5-tetrahydrodipicolinate + NADH + H+ (R04198, EC 1.17.1.8). Catalysed by 4-hydroxy-tetrahydrodipicolinate reductase: MC1_01060. Alternatively: 2,3,4,5-Tetrahydrodipicolinate + NADP+ + H2O <=> (2S,4S)-4-Hydroxy-2,3,4,5-tetrahydrodipicolinate + NADPH + H+ (R04199, EC 1.17.1.8). Catalysed by 4-hydroxy-tetrahydrodipicolinate reductase: MC1_01060.
5. 2,3,4,5-Tetrahydrodipicolinate <=> LL-2,6-Diaminoheptanedioate. Reaction R07613. No gene is listed for this step.
6. LL-2,6-Diaminoheptanedioate <=> meso-2,6-Diaminoheptanedioate (R02735, EC 5.1.1.7). Catalysed by diaminopimelate epimerase: dapF (MC1_03270).
7. meso-2,6-Diaminoheptanedioate <=> L-Lysine. Reaction R00451. No gene is listed for this step.

## Heme biosynthesis, plants and bacteria, glutamate => heme (module M00121, partly present)
1. L-Glutamate <=> L-Glutamyl-tRNA(Glu). tRNA(Glu) + L-Glutamate + ATP <=> L-Glutamyl-tRNA(Glu) + Diphosphate + AMP (R05578, EC 6.1.1.17). Catalysed by glutamyl-tRNA synthetase: MC1_02520, gltX (MC1_05375).
2. L-Glutamyl-tRNA(Glu) <=> (S)-4-Amino-5-oxopentanoate. Reaction R04109. No gene is listed for this step.
3. (S)-4-Amino-5-oxopentanoate <=> 5-Aminolevulinate. Reaction R02272. No gene is listed for this step.
4. 5-Aminolevulinate <=> Porphobilinogen. 2 5-Aminolevulinate <=> Porphobilinogen + 2 H2O (R00036, EC 4.2.1.24). Catalysed by porphobilinogen synthase: MC1_04485.
5. Porphobilinogen <=> Hydroxymethylbilane. 4 Porphobilinogen + H2O <=> Hydroxymethylbilane + 4 Ammonia (R00084, EC 2.5.1.61). Catalysed by hydroxymethylbilane synthase: hemC (MC1_04290).
6. Hydroxymethylbilane <=> Uroporphyrinogen III. Reaction R03165. No gene is listed for this step.
7. Uroporphyrinogen III <=> Coproporphyrinogen III. Uroporphyrinogen III <=> Coproporphyrinogen III + 4 CO2 (R03197, EC 4.1.1.37). Catalysed by uroporphyrinogen decarboxylase: hemE (MC1_00015).
8. Coproporphyrinogen III <=> Protoporphyrinogen IX. Coproporphyrinogen III + Oxygen <=> Protoporphyrinogen IX + 2 CO2 + 2 H2O (R03220, EC 1.3.3.3). Catalysed by coproporphyrinogen III oxidase: MC1_07565.
9. Protoporphyrinogen IX => Protoporphyrin. Protoporphyrinogen IX + 3 Acceptor <=> Protoporphyrin + 3 Reduced acceptor (R12605, EC 1.3.99.-). Catalysed by protoporphyrinogen IX oxidase: MC1_00005.
10. Protoporphyrin <=> Heme. Protoporphyrin + Fe2+ <=> Heme + 2 H+ (R00310, EC 4.98.1.1). Catalysed by protoporphyrin/coproporphyrin ferrochelatase: hemH (MC1_00010).

## Glyoxylate cycle (module M00012, partly present)
1. Acetyl-CoA + Oxaloacetate <=> Citrate. Citrate + CoA <=> Acetyl-CoA + H2O + Oxaloacetate (R00351, EC 2.3.3.1). Catalysed by citrate synthase: gltA (MC1_07210).
2. Citrate <=> cis-Aconitate. Citrate <=> cis-Aconitate + H2O (R01325, EC 4.2.1.3). Catalysed by aconitate hydratase A / 2-methylisocitrate dehydratase: MC1_06800.
3. cis-Aconitate <=> Isocitrate. Isocitrate <=> cis-Aconitate + H2O (R01900, EC 4.2.1.3). Catalysed by aconitate hydratase A / 2-methylisocitrate dehydratase: MC1_06800.
4. Isocitrate <=> Glyoxylate. Reaction R00479. No gene is listed for this step.
5. Acetyl-CoA + Glyoxylate => (S)-Malate. Reaction R00472 or R00473 then R10612. No gene is listed for this step.
6. (S)-Malate <=> Oxaloacetate. (S)-Malate + NAD+ <=> Oxaloacetate + NADH + H+ (R00342, EC 1.1.1.37). Catalysed by malate dehydrogenase: MC1_02935.

## Further reactions
  Acetyl-CoA <=> Acetoacetyl-CoA. 2 Acetyl-CoA <=> CoA + Acetoacetyl-CoA (R00238, EC 2.3.1.9). Catalysed by acetyl-CoA C-acetyltransferase: MC1_06330.
  trans-Anhydromevalonate 5-phosphate <=> Isopentenyl phosphate. trans-Anhydromevalonate 5-phosphate <=> Isopentenyl phosphate + CO2 (R12895, EC 4.1.1.126). Catalysed by flavin prenyltransferase: MC1_04505.
  Isopentenyl diphosphate <=> Dimethylallyl diphosphate (R01123, EC 5.3.3.2). Catalysed by isopentenyl-diphosphate Delta-isomerase: MC1_04100.
  3-Methyl-2-oxobutanoic acid <=> L-Valine. L-Valine + 2-Oxoglutarate <=> 3-Methyl-2-oxobutanoic acid + L-Glutamate (R01214, EC 2.6.1.42). Catalysed by branched-chain amino acid aminotransferase: MC1_03355.
  (S)-3-Methyl-2-oxopentanoic acid <=> L-Isoleucine. L-Isoleucine + 2-Oxoglutarate <=> (S)-3-Methyl-2-oxopentanoic acid + L-Glutamate (R02199, EC 2.6.1.42). Catalysed by branched-chain amino acid aminotransferase: MC1_03355.
  Glycine <=> L-Serine. 5,10-Methylenetetrahydrofolate + Glycine + H2O <=> Tetrahydrofolate + L-Serine (R00945, EC 2.1.2.1). Catalysed by glycine hydroxymethyltransferase: glyA (MC1_06390).
  Glycine <=> Ammonia. Glycine + Tetrahydrofolate + NAD+ <=> 5,10-Methylenetetrahydrofolate + Ammonia + CO2 + NADH + H+ (R01221, EC 1.4.1.27). Catalysed by dihydrolipoyl dehydrogenase: MC1_04350, MC1_06830.
  Demethylmenaquinol <=> Menaquinol. Demethylmenaquinol + S-Adenosyl-L-methionine <=> Menaquinol + S-Adenosyl-L-homocysteine (R09736, EC 2.1.1.163). Catalysed by demethylmenaquinone methyltransferase / 2-methoxy-6-polyprenyl-1,4-benzoquinol methylase: ubiE.
  D-Mannose 6-phosphate <=> D-Mannose 1-phosphate (R01818, EC 5.4.2.8). Catalysed by phosphomannomutase: MC1_03690.
  D-Mannose 1-phosphate <=> GDP-mannose. GTP + D-Mannose 1-phosphate <=> Diphosphate + GDP-mannose (R00885, EC 2.7.7.13). Catalysed by mannose-1-phosphate guanylyltransferase: MC1_05800.
  Glycine <=> 5-Aminolevulinate. Succinyl-CoA + Glycine <=> 5-Aminolevulinate + CoA + CO2 (R00830, EC 2.3.1.37). Catalysed by 5-aminolevulinate synthase: MC1_07190.
  Anthraniloyl-CoA <=> 2-Methylquinolin-4-ol. Anthraniloyl-CoA + 2 Malonyl-CoA <=> 2-Methylquinolin-4-ol + 3 CO2 + 3 CoA (R12049, EC 2.3.1.-). Catalysed by acyl carrier protein: acpP (MC1_06565).
  Ammonia <=> L-Glutamine. ATP + L-Glutamate + Ammonia <=> ADP + Orthophosphate + L-Glutamine (R00253, EC 6.3.1.2). Catalysed by glutamine synthetase: MC1_03755.
  dTDP-4-dehydro-beta-L-rhamnose <=> dTDP-L-rhamnose. dTDP-L-rhamnose + NADP+ <=> dTDP-4-dehydro-beta-L-rhamnose + NADPH + H+ (R02777, EC 1.1.1.133). Catalysed by dTDP-4-dehydrorhamnose reductase: MC1_02580.
  Phenylpyruvate <=> L-Phenylalanine. L-Phenylalanine + 2-Oxoglutarate <=> Phenylpyruvate + L-Glutamate (R00694, EC 2.6.1.1). Catalysed by aspartate aminotransferase: MC1_00690.
  trans,trans-Farnesyl diphosphate <=> di-trans,poly-cis-Undecaprenyl diphosphate. trans,trans-Farnesyl diphosphate + 8 Isopentenyl diphosphate <=> di-trans,poly-cis-Undecaprenyl diphosphate + 8 Diphosphate (R06447, EC 2.5.1.31). Catalysed by undecaprenyl diphosphate synthase: MC1_03340.
  trans,trans-Farnesyl diphosphate <=> all-trans-Octaprenyl diphosphate. trans,trans-Farnesyl diphosphate + 5 Isopentenyl diphosphate <=> all-trans-Octaprenyl diphosphate + 5 Diphosphate (R09248, EC 2.5.1.90). Catalysed by octaprenyl-diphosphate synthase: MC1_04195.
  Acyl-carrier protein + Malonyl-CoA <=> Malonyl-[acyl-carrier protein]. Malonyl-CoA + Acyl-carrier protein <=> CoA + Malonyl-[acyl-carrier protein] (R01626, EC 2.3.1.39). Catalysed by [acyl-carrier-protein] S-malonyltransferase: MC1_06240.
  cis-beta-D-Glucosyl-2-hydroxycinnamate <=> cis-2-Hydroxycinnamate. cis-beta-D-Glucosyl-2-hydroxycinnamate + H2O <=> cis-2-Hydroxycinnamate + D-Glucose (R04998, EC 3.2.1.21). Catalysed by beta-glucosidase: MC1_06080.
  Malonyl-CoA <=> Dodecanoyl-[acyl-carrier protein]. Malonyl-CoA + Acetyl-CoA <=> Dodecanoyl-[acyl-carrier protein] (R11671). Catalysed by 3-oxoacyl-[acyl-carrier protein] reductase: fabG (MC1_06560); enoyl-[acyl-carrier protein] reductase I: MC1_02790; [acyl-carrier-protein] S-malonyltransferase: MC1_06240.
  L-Aspartate <=> Oxaloacetate. L-Aspartate + 2-Oxoglutarate <=> Oxaloacetate + L-Glutamate (R00355, EC 2.6.1.1). Catalysed by aspartate aminotransferase: MC1_00690.
  Pyruvate <=> Acetyl-CoA. Pyruvate + CoA + NAD+ <=> Acetyl-CoA + CO2 + NADH + H+ (R00209, EC 1.2.1.104). Catalysed by pyruvate dehydrogenase E1 component subunit alpha: MC1_01935; pyruvate dehydrogenase E1 component subunit beta: MC1_01940; dihydrolipoyl dehydrogenase: MC1_04350, MC1_06830; pyruvate dehydrogenase E2 component (dihydrolipoyllysine-residue acetyltransferase): MC1_03885.
  4-Coumarate <=> 4-Hydroxystyrene. 4-Coumarate <=> 4-Hydroxystyrene + CO2 (R02952, EC 4.1.1.102). Catalysed by flavin prenyltransferase: MC1_04505.
  L-Tyrosine <=> 3-(4-Hydroxyphenyl)pyruvate. L-Tyrosine + 2-Oxoglutarate <=> 3-(4-Hydroxyphenyl)pyruvate + L-Glutamate (R00734, EC 2.6.1.1). Catalysed by aspartate aminotransferase: MC1_00690.
  Dimethylallyl diphosphate <=> tRNA containing 6-isopentenyladenosine. Dimethylallyl diphosphate + tRNA adenine <=> Diphosphate + tRNA containing 6-isopentenyladenosine (R01122, EC 2.5.1.75). Catalysed by tRNA dimethylallyltransferase: miaA (MC1_03685).
  2-Oxoglutarate <=> Succinyl-CoA. 2-Oxoglutarate + CoA + NAD+ <=> Succinyl-CoA + CO2 + NADH + H+ (R08549, EC 1.2.1.105). Catalysed by 2-oxoglutarate dehydrogenase E1 component: sucA (MC1_01290); dihydrolipoyl dehydrogenase: MC1_04350, MC1_06830; 2-oxoglutarate dehydrogenase E2 component (dihydrolipoamide succinyltransferase): MC1_01285.
  N-Acetyl-L-glutamate <=> N-Acetyl-L-glutamate 5-phosphate. ATP + N-Acetyl-L-glutamate <=> ADP + N-Acetyl-L-glutamate 5-phosphate (R02649, EC 2.7.2.8). Catalysed by acetylglutamate kinase: MC1_00785.
  Uroporphyrinogen I <=> Coproporphyrinogen I. Uroporphyrinogen I <=> Coproporphyrinogen I + 4 CO2 (R04972, EC 4.1.1.37). Catalysed by uroporphyrinogen decarboxylase: hemE.
  Heme <=> Heme O. Heme + H2O + trans,trans-Farnesyl diphosphate <=> Heme O + Diphosphate (R07411, EC 2.5.1.141). Catalysed by heme o synthase: MC1_02645.
  Heme O <=> Heme A. Heme O + H2O + 2 Acceptor <=> Heme A + 2 Reduced acceptor (R07412, EC 1.17.99.9). Catalysed by heme a synthase: MC1_01915.
  2-Oxo-5-methylthiopentanoic acid <=> Homomethionine. 2-Oxo-5-methylthiopentanoic acid + L-Amino acid <=> Homomethionine + 2-Oxo acid (R08622, EC 2.6.1.-). Catalysed by branched-chain amino acid aminotransferase: MC1_03355.
  CDP-diacylglycerol <=> Phosphatidylserine. CDP-diacylglycerol + L-Serine <=> CMP + Phosphatidylserine (R01800, EC 2.7.8.8). Catalysed by CDP-diacylglycerol---serine O-phosphatidyltransferase: MC1_01830.
  Phosphatidylserine <=> Phosphatidylethanolamine. Phosphatidylserine <=> Phosphatidylethanolamine + CO2 (R02055, EC 4.1.1.65). Catalysed by phosphatidylserine decarboxylase: MC1_01825.
  Phosphatidylethanolamine <=> Phosphatidate. Phosphatidylethanolamine + H2O <=> Ethanolamine + Phosphatidate (R02051, EC 3.1.4.4). Catalysed by phospholipase D: MC1_07020.
  Phosphatidate <=> CDP-diacylglycerol. CTP + Phosphatidate <=> Diphosphate + CDP-diacylglycerol (R01799, EC 2.7.7.41). Catalysed by phosphatidate cytidylyltransferase: MC1_03335.
  Phosphatidylcholine <=> Phosphatidate. Phosphatidylcholine + H2O <=> Phosphatidate + Choline (R01310, EC 3.1.4.4). Catalysed by phospholipase D: MC1_07020.
  Phosphatidate <=> 1-Acyl-sn-glycerol 3-phosphate. Phosphatidate + CoA <=> 1-Acyl-sn-glycerol 3-phosphate + Acyl-CoA (R02241, EC 2.3.1.51). Catalysed by 1-acyl-sn-glycerol-3-phosphate acyltransferase: MC1_04265.
  ADP <=> ATP. ATP + NDP <=> ADP + Nucleoside triphosphate (R00331, EC 2.7.4.6). Catalysed by nucleoside-diphosphate kinase: ndk (MC1_00505).
  sn-Glycerol 3-phosphate <=> Glycerone phosphate. sn-Glycerol 3-phosphate + NAD+ <=> Glycerone phosphate + NADH + H+ (R00842, EC 1.1.1.94). Catalysed by glycerol-3-phosphate dehydrogenase (NAD(P)+): gpsA (MC1_03465).
  sn-Glycerol 3-phosphate <=> Glycerone phosphate. sn-Glycerol 3-phosphate + NADP+ <=> Glycerone phosphate + NADPH + H+ (R00844, EC 1.1.1.94). Catalysed by glycerol-3-phosphate dehydrogenase (NAD(P)+): gpsA.
  2-Polyprenyl-6-methoxyphenol <=> 2-Polyprenyl-6-methoxy-1,4-benzoquinone. 2-Polyprenyl-6-methoxyphenol + Oxygen <=> 2-Polyprenyl-6-methoxy-1,4-benzoquinone + H2O (R08773, EC 1.14.13.-). Catalysed by 2-octaprenyl-6-methoxyphenol hydroxylase: MC1_04775.
  2-Polyprenyl-6-methoxy-1,4-benzoquinone <=> 2-Polyprenyl-3-methyl-6-methoxy-1,4-benzoquinone. 2-Polyprenyl-6-methoxy-1,4-benzoquinone + S-Adenosyl-L-methionine <=> 2-Polyprenyl-3-methyl-6-methoxy-1,4-benzoquinone + S-Adenosyl-L-homocysteine (R08774). Catalysed by demethylmenaquinone methyltransferase / 2-methoxy-6-polyprenyl-1,4-benzoquinol methylase: ubiE.
  2-Polyprenyl-3-methyl-6-methoxy-1,4-benzoquinone <=> 2-Polyprenyl-3-methyl-5-hydroxy-6-methoxy-1,4-benzoquinone. 2-Polyprenyl-3-methyl-6-methoxy-1,4-benzoquinone + Reduced acceptor + Oxygen <=> 2-Polyprenyl-3-methyl-5-hydroxy-6-methoxy-1,4-benzoquinone + Acceptor + H2O (R08775, EC 1.14.13.-). Catalysed by 3-demethoxyubiquinol 3-hydroxylase: MC1_01355.
  D-Ribose 5-phosphate <=> 5-Phospho-alpha-D-ribose 1-diphosphate. ATP + D-Ribose 5-phosphate <=> AMP + 5-Phospho-alpha-D-ribose 1-diphosphate (R01049, EC 2.7.6.1). Catalysed by ribose-phosphate pyrophosphokinase: MC1_00710.
  D-Ribose 5-phosphate <=> D-Ribulose 5-phosphate (R01056, EC 5.3.1.6). Catalysed by ribose 5-phosphate isomerase B: MC1_02265.
  2-Oxoadipate <=> Glutaryl-CoA. 2-Oxoadipate + CoA + NAD+ <=> Glutaryl-CoA + CO2 + NADH + H+ (R01933, EC 1.2.1.-). Catalysed by dihydrolipoyl dehydrogenase: MC1_04350, MC1_06830; 2-oxoglutarate dehydrogenase E2 component (dihydrolipoamide succinyltransferase): MC1_01285.
  Propanoyl-CoA <=> (S)-Methylmalonyl-CoA. ATP + Propanoyl-CoA + HCO3- <=> ADP + Orthophosphate + (S)-Methylmalonyl-CoA (R01859, EC 6.4.1.3). Catalysed by propionyl-CoA carboxylase alpha subunit: MC1_05340; propionyl-CoA carboxylase beta subunit: MC1_05345.
  Isocitrate <=> Oxalosuccinate. Isocitrate + NADP+ <=> Oxalosuccinate + NADPH + H+ (R01899, EC 1.1.1.42). Catalysed by isocitrate dehydrogenase: MC1_01970.
  Oxalosuccinate <=> 2-Oxoglutarate. Oxalosuccinate <=> 2-Oxoglutarate + CO2 (R00268, EC 1.1.1.42). Catalysed by isocitrate dehydrogenase: MC1_01970.
  (S)-Malate <=> Fumarate. (S)-Malate <=> Fumarate + H2O (R01082, EC 4.2.1.2). Catalysed by fumarate hydratase, class II: fumC (MC1_05650).
  1D-myo-Inositol 3-phosphate <=> myo-Inositol. 1D-myo-Inositol 3-phosphate + H2O <=> myo-Inositol + Orthophosphate (R01187, EC 3.1.3.25). Catalysed by myo-inositol-1(or 4)-monophosphatase: MC1_01815.
  Succinate <=> Succinyl-CoA. ATP + Succinate + CoA <=> ADP + Orthophosphate + Succinyl-CoA (R00405, EC 6.2.1.5). Catalysed by succinyl-CoA synthetase alpha subunit: MC1_03375; succinyl-CoA synthetase beta subunit: sucC (MC1_03380).
  Succinate <=> Fumarate. Quinone + Succinate <=> Hydroquinone + Fumarate (R02164, EC 1.3.5.1). Catalysed by succinate dehydrogenase flavoprotein subunit: sdhA (MC1_00960); succinate dehydrogenase iron-sulfur subunit: sdhB (MC1_00430); succinate dehydrogenase cytochrome b subunit: MC1_00945; succinate dehydrogenase membrane anchor subunit: MC1_00955.
  Fe-coproporphyrin III <=> Coproporphyrin III. Fe-coproporphyrin III + 2 H+ <=> Coproporphyrin III + Fe2+ (R11329, EC 4.99.1.9). Catalysed by protoporphyrin/coproporphyrin ferrochelatase: hemH.
  AMP <=> ADP. ATP + AMP <=> 2 ADP (R00127, EC 2.7.4.3). Catalysed by adenylate kinase: adk (MC1_05515).
  L-Leucine <=> 4-Methyl-2-oxopentanoate. L-Leucine + 2-Oxoglutarate <=> 4-Methyl-2-oxopentanoate + L-Glutamate (R01090, EC 2.6.1.42). Catalysed by branched-chain amino acid aminotransferase: MC1_03355.
  Apo-[acyl-carrier protein] <=> Acyl-carrier protein. CoA + Apo-[acyl-carrier protein] <=> Adenosine 3',5'-bisphosphate + Acyl-carrier protein (R01625, EC 2.7.8.7). Catalysed by holo-[acyl-carrier protein] synthase: acpS (MC1_04950).
  Prunasin <=> Mandelonitrile. Prunasin + H2O <=> Mandelonitrile + D-Glucose (R02558, EC 3.2.1.21). Catalysed by beta-glucosidase: MC1_06080.
  Prunasin <=> Amygdalin. Prunasin + D-Glucose <=> Amygdalin + H2O (R02985, EC 3.2.1.21). Catalysed by beta-glucosidase: MC1_06080.
  1-(5-Phospho-D-ribosyl)-5-amino-4-imidazolecarboxylate <=> 1-(5'-Phosphoribosyl)-5-amino-4-(N-succinocarboxamide)-imidazole. ATP + 1-(5-Phospho-D-ribosyl)-5-amino-4-imidazolecarboxylate + L-Aspartate <=> ADP + Orthophosphate + 1-(5'-Phosphoribosyl)-5-amino-4-(N-succinocarboxamide)-imidazole (R04591, EC 6.3.2.6). Catalysed by phosphoribosylaminoimidazole-succinocarboxamide synthase: MC1_01655.
  2-Octaprenyl-6-methoxy-1,4-benzoquinone <=> 2-Octaprenyl-3-methyl-6-methoxy-1,4-benzoquinone. 2-Octaprenyl-6-methoxy-1,4-benzoquinone + S-Adenosyl-L-methionine <=> 2-Octaprenyl-3-methyl-6-methoxy-1,4-benzoquinone + S-Adenosyl-L-homocysteine (R04990). Catalysed by demethylmenaquinone methyltransferase / 2-methoxy-6-polyprenyl-1,4-benzoquinol methylase: ubiE.
  2-Octaprenyl-3-methyl-5-hydroxy-6-methoxy-1,4-benzoquinone <=> Ubiquinone-8. 2-Octaprenyl-3-methyl-5-hydroxy-6-methoxy-1,4-benzoquinone + S-Adenosyl-L-methionine <=> Ubiquinone-8 + S-Adenosyl-L-homocysteine (R05614, EC 2.1.1.64). Catalysed by 2-polyprenyl-6-hydroxyphenyl methylase / 3-demethylubiquinone-9 3-methyltransferase: MC1_05370.
  Enzyme N6-(dihydrolipoyl)lysine + NAD+ <=> Enzyme N6-(lipoyl)lysine + NADH + H+ (R07618, EC 1.8.1.4). Catalysed by dihydrolipoyl dehydrogenase: MC1_04350, MC1_06830.

## Other genes on the map
  MC1_03790: pyruvate phosphate dikinase [K01006; EC 2.7.9.1]
